Transport, periplasmatic in Salmonella enterica subsp enterica serovar Montevideo str 80959 06 (part 6 of 6)
Subsystem of AGORA2 Salmonella enterica subsp enterica serovar Montevideo str 80959 06, a genome-scale metabolic model of Salmonella enterica subsp enterica serovar Montevideo str 80959 06, version 2.01. It holds 1074 reactions.

reaction | equation | compartment | EC | gene rule | PMID
SCH 488128 diffusion extracellular to periplasm | SCH 488128 [extracellular space] <-> SCH 488128 [periplasm] | several | - | - | -
Glucuronate transport in via proton symport SCH 488128, periplasmatic | H+ [periplasm] + SCH 488128 [periplasm] -> H+ [cytosol] + SCH 488128 [cytosol] | several | - | - | -
SCH 57871 Glucuronide diffusion extracellular to periplasm | SCH 57871 Glucuronide [extracellular space] <-> SCH 57871 Glucuronide [periplasm] | several | - | - | -
Glucuronate transport in via proton symport SCH 57871 Glucuronide, periplasmatic | H+ [periplasm] + SCH 57871 Glucuronide [periplasm] -> H+ [cytosol] + SCH 57871 Glucuronide [cytosol] | several | - | - | -
beta-glucuronidase reaction product export SCH 57871, periplasmatic | SCH 57871 [cytosol] -> SCH 57871 [periplasm] | several | - | - | -
SCH 57871 diffusion extracellular to periplasm | SCH 57871 [extracellular space] <-> SCH 57871 [periplasm] | several | - | - | -
selenite diffusion extracellular to periplasm | selenite [extracellular space] <-> selenite [periplasm] | several | - | - | -
selenate diffusion extracellular to periplasm | selenate [extracellular space] <-> selenate [periplasm] | several | - | - | -
D-serine diffusion extracellular to periplasm | D-serine [extracellular space] <-> D-serine [periplasm] | several | - | - | -
d_Serine transport via proton symport, periplasmatic | H+ [periplasm] + D-serine [periplasm] <-> H+ [cytosol] + D-serine [cytosol] | several | - | - | -
L-serine diffusion extracellular to periplasm | L-serine [extracellular space] <-> L-serine [periplasm] | several | - | - | -
Major Facilitator (Mfs) Tcdb:2.A.18.8.1, periplasmatic | H+ [periplasm] + L-serine [periplasm] -> H+ [cytosol] + L-serine [cytosol] | several | - | - | -
Major Facilitator (Mfs) Tcdb:2.A.1.44.1, periplasmatic | L-serine [periplasm] <-> L-serine [cytosol] | several | - | - | -
Nw 1689 Acyl Glucuronide diffusion extracellular to periplasm | Nw 1689 Acyl Glucuronide [extracellular space] <-> Nw 1689 Acyl Glucuronide [periplasm] | several | - | - | -
Glucuronate transport in via proton symport Nw 1689 Acyl Glucuronide, periplasmatic | H+ [periplasm] + Nw 1689 Acyl Glucuronide [periplasm] -> H+ [cytosol] + Nw 1689 Acyl Glucuronide [cytosol] | several | - | - | -
beta-glucuronidase reaction product export Nw 1689 (N-Dealkylated Safinamide), periplasmatic | Nw 1689 (N-Dealkylated Safinamide) [cytosol] -> Nw 1689 (N-Dealkylated Safinamide) [periplasm] | several | - | - | -
Nw 1689 (N-Dealkylated Safinamide) diffusion extracellular to periplasm | Nw 1689 (N-Dealkylated Safinamide) [extracellular space] <-> Nw 1689 (N-Dealkylated Safinamide) [periplasm] | several | - | - | -
Sulfathiazole Glucuronide diffusion extracellular to periplasm | Sulfathiazole Glucuronide [extracellular space] <-> Sulfathiazole Glucuronide [periplasm] | several | - | - | -
Glucuronate transport in via proton symport Sulfathiazole Glucuronide, periplasmatic | H+ [periplasm] + Sulfathiazole Glucuronide [periplasm] -> H+ [cytosol] + Sulfathiazole Glucuronide [cytosol] | several | - | - | -
beta-glucuronidase reaction product export Sulfathiazole, periplasmatic | Sulfathiazole [cytosol] -> Sulfathiazole [periplasm] | several | - | - | -
Sulfathiazole diffusion extracellular to periplasm | Sulfathiazole [extracellular space] <-> Sulfathiazole [periplasm] | several | - | - | -
Siroheme diffusion extracellular to periplasm | Siroheme [extracellular space] <-> Siroheme [periplasm] | several | - | - | -
Siroheme transport via ABC system, periplasmatic | ATP [cytosol] + H2O [cytosol] + Siroheme [periplasm] -> ADP [cytosol] + H+ [cytosol] + phosphate [cytosol] + Siroheme [cytosol] | several | - | - | -
simvastatin-acyl-glucuronide diffusion extracellular to periplasm | simvastatin-acyl-glucuronide [extracellular space] <-> simvastatin-acyl-glucuronide [periplasm] | several | - | - | -
Glucuronate transport in via proton symport simvastatin-acyl-glucuronide, periplasmatic | H+ [periplasm] + simvastatin-acyl-glucuronide [periplasm] -> H+ [cytosol] + simvastatin-acyl-glucuronide [cytosol] | several | - | - | -
2-Sulfamoylacetylphenol Glucuronide diffusion extracellular to periplasm | 2-Sulfamoylacetylphenol Glucuronide [extracellular space] <-> 2-Sulfamoylacetylphenol Glucuronide [periplasm] | several | - | - | -
Glucuronate transport in via proton symport 2-Sulfamoylacetylphenol Glucuronide, periplasmatic | H+ [periplasm] + 2-Sulfamoylacetylphenol Glucuronide [periplasm] -> H+ [cytosol] + 2-Sulfamoylacetylphenol Glucuronide [cytosol] | several | - | - | -
beta-glucuronidase reaction product export 2-Sulfamoylacetylphenol, periplasmatic | 2-Sulfamoylacetylphenol [cytosol] -> 2-Sulfamoylacetylphenol [periplasm] | several | - | - | -
2-Sulfamoylacetylphenol diffusion extracellular to periplasm | 2-Sulfamoylacetylphenol [extracellular space] <-> 2-Sulfamoylacetylphenol [periplasm] | several | - | - | -
beta-glucuronidase reaction product export simvastatin dihydroxy acid form, periplasmatic | simvastatin dihydroxy acid form [cytosol] -> simvastatin dihydroxy acid form [periplasm] | several | - | - | -
simvastatin dihydroxy acid form diffusion extracellular to periplasm | simvastatin dihydroxy acid form [extracellular space] <-> simvastatin dihydroxy acid form [periplasm] | several | - | - | -
SN38 glucuronide diffusion extracellular to periplasm | SN38 glucuronide [extracellular space] <-> SN38 glucuronide [periplasm] | several | - | - | -
Glucuronate transport in via proton symport SN38 glucuronide, periplasmatic | H+ [periplasm] + SN38 glucuronide [periplasm] -> H+ [cytosol] + SN38 glucuronide [cytosol] | several | - | - | -
beta-glucuronidase reaction product export SN-38 (active metabolite of irinotecan), periplasmatic | SN-38 [cytosol] -> SN-38 [periplasm] | several | - | - | -
SN-38 diffusion extracellular to periplasm | SN-38 [extracellular space] <-> SN-38 [periplasm] | several | - | - | -
sulfate diffusion extracellular to periplasm | sulfate [extracellular space] <-> sulfate [periplasm] | several | - | - | -
sulfate transport via ABC system, periplasmatic | ATP [cytosol] + H2O [cytosol] + sulfate [periplasm] -> ADP [cytosol] + H+ [cytosol] + phosphate [cytosol] + sulfate [cytosol] | several | 3.6.3.25 | - | -
Spermidine diffusion extracellular to periplasm | Spermidine [extracellular space] <-> Spermidine [periplasm] | several | - | - | -
spermidine transport via ABC system, periplasmatic | ATP [cytosol] + H2O [cytosol] + Spermidine [periplasm] -> ADP [cytosol] + H+ [cytosol] + phosphate [cytosol] + Spermidine [cytosol] | several | 3.6.3.31 | - | -
Sulfinpyrazone Glucuronide diffusion extracellular to periplasm | Sulfinpyrazone Glucuronide [extracellular space] <-> Sulfinpyrazone Glucuronide [periplasm] | several | - | - | -
Glucuronate transport in via proton symport Sulfinpyrazone Glucuronide, periplasmatic | H+ [periplasm] + Sulfinpyrazone Glucuronide [periplasm] -> H+ [cytosol] + Sulfinpyrazone Glucuronide [cytosol] | several | - | - | -
Sulfinpyrazone Sulfone Glucuronide diffusion extracellular to periplasm | Sulfinpyrazone Sulfone Glucuronide [extracellular space] <-> Sulfinpyrazone Sulfone Glucuronide [periplasm] | several | - | - | -
Glucuronate transport in via proton symport Sulfinpyrazone Sulfone Glucuronide, periplasmatic | H+ [periplasm] + Sulfinpyrazone Sulfone Glucuronide [periplasm] -> H+ [cytosol] + Sulfinpyrazone Sulfone Glucuronide [cytosol] | several | - | - | -
beta-glucuronidase reaction product export Sulfinpyrazone Sulfone, periplasmatic | Sulfinpyrazone Sulfone [cytosol] -> Sulfinpyrazone Sulfone [periplasm] | several | - | - | -
Sulfinpyrazone Sulfone diffusion extracellular to periplasm | Sulfinpyrazone Sulfone [extracellular space] <-> Sulfinpyrazone Sulfone [periplasm] | several | - | - | -
beta-glucuronidase reaction product export Sulfinpyrazone, periplasmatic | Sulfinpyrazone [cytosol] -> Sulfinpyrazone [periplasm] | several | - | - | -
Sulfinpyrazone diffusion extracellular to periplasm | Sulfinpyrazone [extracellular space] <-> Sulfinpyrazone [periplasm] | several | - | - | -
Sitagliptin M3 (Ether Glucuronide Conjugate Of A Hydroxylated Derivative) diffusion extracellular to periplasm | Sitagliptin M3 (Ether Glucuronide Conjugate Of A Hydroxylated Derivative) [extracellular space] <-> Sitagliptin M3 (Ether Glucuronide Conjugate Of A Hydroxylated Derivative) [periplasm] | several | - | - | -
Glucuronate transport in via proton symport Sitagliptin M3 (Ether Glucuronide Conjugate Of A Hydroxylated Derivative), periplasm... <Preview truncated at 128 characters> | H+ [periplasm] + Sitagliptin M3 (Ether Glucuronide Conjugate Of A Hydroxylated Derivative) [periplasm] -> H+ [cytosol] + Sitagliptin M3 (Ether Glucuronide Conjugate Of A Hydroxylated Derivative) [cytosol] | several | - | - | -
Sitagliptin M4 (N-Carbomyl Glucuronide Conjugate) diffusion extracellular to periplasm | Sitagliptin M4 (N-Carbomyl Glucuronide Conjugate) [extracellular space] <-> Sitagliptin M4 (N-Carbomyl Glucuronide Conjugate) [periplasm] | several | - | - | -
Glucuronate transport in via proton symport Sitagliptin M4 (N-Carbomyl Glucuronide Conjugate), periplasmatic | H+ [periplasm] + Sitagliptin M4 (N-Carbomyl Glucuronide Conjugate) [periplasm] -> H+ [cytosol] + Sitagliptin M4 (N-Carbomyl Glucuronide Conjugate) [cytosol] | several | - | - | -
beta-glucuronidase reaction product export Sitagliptin, periplasmatic | Sitagliptin [cytosol] -> Sitagliptin [periplasm] | several | - | - | -
Sitagliptin diffusion extracellular to periplasm | Sitagliptin [extracellular space] <-> Sitagliptin [periplasm] | several | - | - | -
Sucrose diffusion extracellular to periplasm | Sucrose [extracellular space] <-> Sucrose [periplasm] | several | - | - | -
sucrose transport via PEP:Pyr PTS, periplasmatic | Phosphoenolpyruvate [cytosol] + Sucrose [periplasm] -> Pyruvate [cytosol] + Sucrose 6-phosphate [cytosol] | several | - | - | -
S-4-Hydroxywarfarin Glucuronate diffusion extracellular to periplasm | S-4-Hydroxywarfarin Glucuronate [extracellular space] <-> S-4-Hydroxywarfarin Glucuronate [periplasm] | several | - | - | -
Glucuronate transport in via proton symport S-4-Hydroxywarfarin Glucuronate, periplasmatic | S-4-Hydroxywarfarin Glucuronate [periplasm] + H+ [periplasm] -> S-4-Hydroxywarfarin Glucuronate [cytosol] + H+ [cytosol] | several | - | - | -
beta-glucuronidase reaction product export S-4-Hydroxywarfarin, periplasmatic | S-4-Hydroxywarfarin [cytosol] -> S-4-Hydroxywarfarin [periplasm] | several | - | - | -
S-4-Hydroxywarfarin diffusion extracellular to periplasm | S-4-Hydroxywarfarin [extracellular space] <-> S-4-Hydroxywarfarin [periplasm] | several | - | - | -
S-6-Hydroxywarfarin Glucuronate diffusion extracellular to periplasm | S-6-Hydroxywarfarin Glucuronate [extracellular space] <-> S-6-Hydroxywarfarin Glucuronate [periplasm] | several | - | - | -
Glucuronate transport in via proton symport S-6-Hydroxywarfarin Glucuronate, periplasmatic | S-6-Hydroxywarfarin Glucuronate [periplasm] + H+ [periplasm] -> S-6-Hydroxywarfarin Glucuronate [cytosol] + H+ [cytosol] | several | - | - | -
beta-glucuronidase reaction product export S-6-Hydroxywarfarin, periplasmatic | S-6-Hydroxywarfarin [cytosol] -> S-6-Hydroxywarfarin [periplasm] | several | - | - | -
S-6-Hydroxywarfarin diffusion extracellular to periplasm | S-6-Hydroxywarfarin [extracellular space] <-> S-6-Hydroxywarfarin [periplasm] | several | - | - | -
N-(2-Methyl-3-Chlorophenyl)-Anthranilic Acid diffusion extracellular to periplasm | N-(2-Methyl-3-Chlorophenyl)-Anthranilic Acid [extracellular space] <-> N-(2-Methyl-3-Chlorophenyl)-Anthranilic Acid [periplasm] | several | - | - | -
Glucuronate transport in via proton symport N-(2-Methyl-3-Chlorophenyl)-Anthranilic Acid, periplasmatic | H+ [periplasm] + N-(2-Methyl-3-Chlorophenyl)-Anthranilic Acid [periplasm] -> H+ [cytosol] + N-(2-Methyl-3-Chlorophenyl)-Anthranilic Acid [cytosol] | several | - | - | -
Troglitazone Glucuronide diffusion extracellular to periplasm | Troglitazone Glucuronide [extracellular space] <-> Troglitazone Glucuronide [periplasm] | several | - | - | -
Glucuronate transport in via proton symport Troglitazone Glucuronide, periplasmatic | H+ [periplasm] + Troglitazone Glucuronide [periplasm] -> H+ [cytosol] + Troglitazone Glucuronide [cytosol] | several | - | - | -
beta-glucuronidase reaction product export Troglitazone, periplasmatic | Troglitazone [cytosol] -> Troglitazone [periplasm] | several | - | - | -
Troglitazone diffusion extracellular to periplasm | Troglitazone [extracellular space] <-> Troglitazone [periplasm] | several | - | - | -
Thiamin diffusion extracellular to periplasm | Thiamin [extracellular space] <-> Thiamin [periplasm] | several | - | - | -
thiamine transport via ABC system, periplasmatic | ATP [cytosol] + H2O [cytosol] + Thiamin [periplasm] -> ADP [cytosol] + H+ [cytosol] + phosphate [cytosol] + Thiamin [cytosol] | several | - | - | -
L-threonine diffusion extracellular to periplasm | L-threonine [extracellular space] <-> L-threonine [periplasm] | several | - | - | -
L-threonine reversible transport via proton symport, periplasmatic | H+ [periplasm] + L-threonine [periplasm] <-> H+ [cytosol] + L-threonine [cytosol] | several | - | - | -
beta-glucuronidase reaction product export thiomethyl-sulphoxide-conjugate-acetaminophen, periplasmatic | thiomethyl-sulphoxide-conjugate-acetaminophen [cytosol] -> thiomethyl-sulphoxide-conjugate-acetaminophen [periplasm] | several | - | - | -
thiomethyl-sulphoxide-conjugate-acetaminophen diffusion extracellular to periplasm | thiomethyl-sulphoxide-conjugate-acetaminophen [extracellular space] <-> thiomethyl-sulphoxide-conjugate-acetaminophen [periplasm] | several | - | - | -
Thymidine diffusion extracellular to periplasm | Thymidine [extracellular space] <-> Thymidine [periplasm] | several | - | - | -
Thymidine Transport in via Proton Symport Reversible, periplasmatic | H+ [periplasm] + Thymidine [periplasm] <-> H+ [cytosol] + Thymidine [cytosol] | several | - | - | -
beta-glucuronidase reaction product export Tolfenamic Acid 1A, periplasmatic | Tolfenamic Acid 1A [cytosol] -> Tolfenamic Acid 1A [periplasm] | several | - | - | -
Tolfenamic Acid 1A diffusion extracellular to periplasm | Tolfenamic Acid 1A [extracellular space] <-> Tolfenamic Acid 1A [periplasm] | several | - | - | -
beta-glucuronidase reaction product export Tolfenamic Acid 1B, periplasmatic | Tolfenamic Acid 1B [cytosol] -> Tolfenamic Acid 1B [periplasm] | several | - | - | -
Tolfenamic Acid 1B diffusion extracellular to periplasm | Tolfenamic Acid 1B [extracellular space] <-> Tolfenamic Acid 1B [periplasm] | several | - | - | -
beta-glucuronidase reaction product export Tolfenamic Acid 1X, periplasmatic | Tolfenamic Acid 1X [cytosol] -> Tolfenamic Acid 1X [periplasm] | several | - | - | -
Tolfenamic Acid 1X diffusion extracellular to periplasm | Tolfenamic Acid 1X [extracellular space] <-> Tolfenamic Acid 1X [periplasm] | several | - | - | -
beta-glucuronidase reaction product export Tolfenamic Acid 2A, periplasmatic | Tolfenamic Acid 2A [cytosol] -> Tolfenamic Acid 2A [periplasm] | several | - | - | -
Tolfenamic Acid 2A diffusion extracellular to periplasm | Tolfenamic Acid 2A [extracellular space] <-> Tolfenamic Acid 2A [periplasm] | several | - | - | -
beta-glucuronidase reaction product export Tolfenamic Acid 2, periplasmatic | Tolfenamic Acid 2 [cytosol] -> Tolfenamic Acid 2 [periplasm] | several | - | - | -
Tolfenamic Acid 2 diffusion extracellular to periplasm | Tolfenamic Acid 2 [extracellular space] <-> Tolfenamic Acid 2 [periplasm] | several | - | - | -
beta-glucuronidase reaction product export Tolfenamic Acid 3, periplasmatic | Tolfenamic Acid 3 [cytosol] -> Tolfenamic Acid 3 [periplasm] | several | - | - | -
Tolfenamic Acid 3 diffusion extracellular to periplasm | Tolfenamic Acid 3 [extracellular space] <-> Tolfenamic Acid 3 [periplasm] | several | - | - | -
beta-glucuronidase reaction product export Tolfenamic Acid 4, periplasmatic | Tolfenamic Acid 4 [cytosol] -> Tolfenamic Acid 4 [periplasm] | several | - | - | -
Tolfenamic Acid 4 diffusion extracellular to periplasm | Tolfenamic Acid 4 [extracellular space] <-> Tolfenamic Acid 4 [periplasm] | several | - | - | -
N-(2-Hydroxymethyl-3-Chlorophenyl)-Anthranilic Acid  diffusion extracellular to periplasm | N-(2-Hydroxymethyl-3-Chlorophenyl)-Anthranilic Acid [extracellular space] <-> N-(2-Hydroxymethyl-3-Chlorophenyl)-Anthranilic Acid [periplasm] | several | - | - | -
Glucuronate transport in via proton symport N-(2-Hydroxymethyl-3-Chlorophenyl)-Anthranilic Acid, periplasmatic | H+ [periplasm] + N-(2-Hydroxymethyl-3-Chlorophenyl)-Anthranilic Acid [periplasm] -> H+ [cytosol] + N-(2-Hydroxymethyl-3-Chlorophenyl)-Anthranilic Acid [cytosol] | several | - | - | -
N-(2-Hydroxymethyl-3-Chloro-4-Hydroxyphenyl)-Anthranilic Acid  diffusion extracellular to periplasm | N-(2-Hydroxymethyl-3-Chloro-4-Hydroxyphenyl)-Anthranilic Acid [extracellular space] <-> N-(2-Hydroxymethyl-3-Chloro-4-Hydroxyphenyl)-Anthranilic Acid [periplasm] | several | - | - | -
Glucuronate transport in via proton symport N-(2-Hydroxymethyl-3-Chloro-4-Hydroxyphenyl)-Anthranilic Acid, periplasmatic | H+ [periplasm] + N-(2-Hydroxymethyl-3-Chloro-4-Hydroxyphenyl)-Anthranilic Acid [periplasm] -> H+ [cytosol] + N-(2-Hydroxymethyl-3-Chloro-4-Hydroxyphenyl)-Anthranilic Acid [cytosol] | several | - | - | -
N-(2-Formyl-3-Chlorophenyl) Anthranilic Acid  diffusion extracellular to periplasm | N-(2-Formyl-3-Chlorophenyl) Anthranilic Acid [extracellular space] <-> N-(2-Formyl-3-Chlorophenyl) Anthranilic Acid [periplasm] | several | - | - | -
Glucuronate transport in via proton symport N-(2-Formyl-3-Chlorophenyl) Anthranilic Acid, periplasmatic | H+ [periplasm] + N-(2-Formyl-3-Chlorophenyl) Anthranilic Acid [periplasm] -> H+ [cytosol] + N-(2-Formyl-3-Chlorophenyl) Anthranilic Acid [cytosol] | several | - | - | -
Tolfenamic Acid M4A diffusion extracellular to periplasm | Tolfenamic Acid M4A [extracellular space] <-> Tolfenamic Acid M4A [periplasm] | several | - | - | -
Glucuronate transport in via proton symport Tolfenamic Acid M4A, periplasmatic | H+ [periplasm] + Tolfenamic Acid M4A [periplasm] -> H+ [cytosol] + Tolfenamic Acid M4A [cytosol] | several | - | - | -
N-(2-Methyl-3- Chloro-4-Hydroxyphenyl)-Anthranilic Acid  diffusion extracellular to periplasm | N-(2-Methyl-3- Chloro-4-Hydroxyphenyl)-Anthranilic Acid [extracellular space] <-> N-(2-Methyl-3- Chloro-4-Hydroxyphenyl)-Anthranilic Acid [periplasm] | several | - | - | -
Glucuronate transport in via proton symport N-(2-Methyl-3- Chloro-4-Hydroxyphenyl)-Anthranilic Acid, periplasmatic | H+ [periplasm] + N-(2-Methyl-3- Chloro-4-Hydroxyphenyl)-Anthranilic Acid [periplasm] -> H+ [cytosol] + N-(2-Methyl-3- Chloro-4-Hydroxyphenyl)-Anthranilic Acid [cytosol] | several | - | - | -
Tolfenamic Acid M5A diffusion extracellular to periplasm | Tolfenamic Acid M5A [extracellular space] <-> Tolfenamic Acid M5A [periplasm] | several | - | - | -
Glucuronate transport in via proton symport Tolfenamic Acid M5A, periplasmatic | H+ [periplasm] + Tolfenamic Acid M5A [periplasm] -> H+ [cytosol] + Tolfenamic Acid M5A [cytosol] | several | - | - | -
Tolfenamic Acid M5B diffusion extracellular to periplasm | Tolfenamic Acid M5B [extracellular space] <-> Tolfenamic Acid M5B [periplasm] | several | - | - | -
Glucuronate transport in via proton symport Tolfenamic Acid M5B, periplasmatic | H+ [periplasm] + Tolfenamic Acid M5B [periplasm] -> H+ [cytosol] + Tolfenamic Acid M5B [cytosol] | several | - | - | -
N-(2-Methyl-3-Chloro-5-Hydroxyphenyl)-Anthranilic Acid  diffusion extracellular to periplasm | N-(2-Methyl-3-Chloro-5-Hydroxyphenyl)-Anthranilic Acid [extracellular space] <-> N-(2-Methyl-3-Chloro-5-Hydroxyphenyl)-Anthranilic Acid [periplasm] | several | - | - | -
Glucuronate transport in via proton symport N-(2-Methyl-3-Chloro-5-Hydroxyphenyl)-Anthranilic Acid, periplasmatic | H+ [periplasm] + N-(2-Methyl-3-Chloro-5-Hydroxyphenyl)-Anthranilic Acid [periplasm] -> H+ [cytosol] + N-(2-Methyl-3-Chloro-5-Hydroxyphenyl)-Anthranilic Acid [cytosol] | several | - | - | -
beta-glucuronidase reaction product export N-(2-Methyl-3-Chloro-5-Hydroxyphenyl)-Anthranilic Acid, periplasmatic | N-(2-Methyl-3-Chloro-5-Hydroxyphenyl)-Anthranilic Acid [cytosol] -> N-(2-Methyl-3-Chloro-5-Hydroxyphenyl)-Anthranilic Acid [periplasm] | several | - | - | -
N-(2-Carboxy-3-Chlorophenyl)-Anthranilic Acid  diffusion extracellular to periplasm | N-(2-Carboxy-3-Chlorophenyl)-Anthranilic Acid [extracellular space] <-> N-(2-Carboxy-3-Chlorophenyl)-Anthranilic Acid [periplasm] | several | - | - | -
Glucuronate transport in via proton symport N-(2-Carboxy-3-Chlorophenyl)-Anthranilic Acid, periplasmatic | H+ [periplasm] + N-(2-Carboxy-3-Chlorophenyl)-Anthranilic Acid [periplasm] -> H+ [cytosol] + N-(2-Carboxy-3-Chlorophenyl)-Anthranilic Acid [cytosol] | several | - | - | -
N-(2-Methyl-3-Chloro-4-Metoxyphenyl)-Anthranilic Acid  diffusion extracellular to periplasm | N-(2-Methyl-3-Chloro-4-Metoxyphenyl)-Anthranilic Acid [extracellular space] <-> N-(2-Methyl-3-Chloro-4-Metoxyphenyl)-Anthranilic Acid [periplasm] | several | - | - | -
Glucuronate transport in via proton symport N-(2-Methyl-3-Chloro-4-Metoxyphenyl)-Anthranilic Acid, periplasmatic | H+ [periplasm] + N-(2-Methyl-3-Chloro-4-Metoxyphenyl)-Anthranilic Acid [periplasm] -> H+ [cytosol] + N-(2-Methyl-3-Chloro-4-Metoxyphenyl)-Anthranilic Acid [cytosol] | several | - | - | -
beta-glucuronidase reaction product export Tolfenamic Acid, periplasmatic | Tolfenamic Acid [cytosol] -> Tolfenamic Acid [periplasm] | several | - | - | -
Tolfenamic Acid diffusion extracellular to periplasm | Tolfenamic Acid [extracellular space] <-> Tolfenamic Acid [periplasm] | several | - | - | -
Telmisartan Glucuronide diffusion extracellular to periplasm | Telmisartan Glucuronide [extracellular space] <-> Telmisartan Glucuronide [periplasm] | several | - | - | -
Glucuronate transport in via proton symport Telmisartan Glucuronide, periplasmatic | H+ [periplasm] + Telmisartan Glucuronide [periplasm] -> H+ [cytosol] + Telmisartan Glucuronide [cytosol] | several | - | - | -
beta-glucuronidase reaction product export Telmisartan, periplasmatic | Telmisartan [cytosol] -> Telmisartan [periplasm] | several | - | - | -
Telmisartan diffusion extracellular to periplasm | Telmisartan [extracellular space] <-> Telmisartan [periplasm] | several | - | - | -
beta-glucuronidase reaction product export thiomethyl-conjugate-acetaminophen, periplasmatic | thiomethyl-conjugate-acetaminophen [cytosol] -> thiomethyl-conjugate-acetaminophen [periplasm] | several | - | - | -
thiomethyl-conjugate-acetaminophen diffusion extracellular to periplasm | thiomethyl-conjugate-acetaminophen [extracellular space] <-> thiomethyl-conjugate-acetaminophen [periplasm] | several | - | - | -
Trimethylamine N-oxide diffusion extracellular to periplasm | Trimethylamine N-oxide [extracellular space] <-> Trimethylamine N-oxide [periplasm] | several | - | - | -
trimethylamine diffusion extracellular to periplasm | trimethylamine [extracellular space] <-> trimethylamine [periplasm] | several | - | - | -
Tolcapone N-Acetyl Amino Glucuronide diffusion extracellular to periplasm | Tolcapone N-Acetyl Amino Glucuronide [extracellular space] <-> Tolcapone N-Acetyl Amino Glucuronide [periplasm] | several | - | - | -
Glucuronate transport in via proton symport Tolcapone N-Acetyl Amino Glucuronide, periplasmatic | H+ [periplasm] + Tolcapone N-Acetyl Amino Glucuronide [periplasm] -> H+ [cytosol] + Tolcapone N-Acetyl Amino Glucuronide [cytosol] | several | - | - | -
beta-glucuronidase reaction product export Tolcapone N-Acetyl Amino Metabolite, periplasmatic | Tolcapone N-Acetyl Amino Metabolite [cytosol] -> Tolcapone N-Acetyl Amino Metabolite [periplasm] | several | - | - | -
Tolcapone N-Acetyl Amino Metabolite diffusion extracellular to periplasm | Tolcapone N-Acetyl Amino Metabolite [extracellular space] <-> Tolcapone N-Acetyl Amino Metabolite [periplasm] | several | - | - | -
Tolcapone Amine Glucuronide diffusion extracellular to periplasm | Tolcapone Amine Glucuronide [extracellular space] <-> Tolcapone Amine Glucuronide [periplasm] | several | - | - | -
Glucuronate transport in via proton symport Tolcapone Amine Glucuronide, periplasmatic | H+ [periplasm] + Tolcapone Amine Glucuronide [periplasm] -> H+ [cytosol] + Tolcapone Amine Glucuronide [cytosol] | several | - | - | -
beta-glucuronidase reaction product export Tolcapone Amine Derivative, periplasmatic | Tolcapone Amine Derivative [cytosol] -> Tolcapone Amine Derivative [periplasm] | several | - | - | -
Tolcapone Amine Derivative diffusion extracellular to periplasm | Tolcapone Amine Derivative [extracellular space] <-> Tolcapone Amine Derivative [periplasm] | several | - | - | -
Tolcapone 3-Beta-D-Glucuronide diffusion extracellular to periplasm | Tolcapone 3-Beta-D-Glucuronide [extracellular space] <-> Tolcapone 3-Beta-D-Glucuronide [periplasm] | several | - | - | -
Glucuronate transport in via proton symport Tolcapone 3-Beta-D-Glucuronide, periplasmatic | H+ [periplasm] + Tolcapone 3-Beta-D-Glucuronide [periplasm] -> H+ [cytosol] + Tolcapone 3-Beta-D-Glucuronide [cytosol] | several | - | - | -
beta-glucuronidase reaction product export Tolcapone?Ñ?è, periplasmatic | Tolcapone [cytosol] -> Tolcapone [periplasm] | several | - | - | -
Tolcapone?Ñ?è diffusion extracellular to periplasm | Tolcapone [extracellular space] <-> Tolcapone [periplasm] | several | - | - | -
beta-glucuronidase reaction product export Tempol Hydroxylamine, periplasmatic | Tempol Hydroxylamine [cytosol] -> Tempol Hydroxylamine [periplasm] | several | - | - | -
Tempol Hydroxylamine diffusion extracellular to periplasm | Tempol Hydroxylamine [extracellular space] <-> Tempol Hydroxylamine [periplasm] | several | - | - | -
Tempol 1-O-Glucuronide And 4-O-Glucoside diffusion extracellular to periplasm | Tempol 1-O-Glucuronide And 4-O-Glucoside [extracellular space] <-> Tempol 1-O-Glucuronide And 4-O-Glucoside [periplasm] | several | - | - | -
Glucuronate transport in via proton symport Tempol 1-O-Glucuronide And 4-O-Glucoside, periplasmatic | H+ [periplasm] + Tempol 1-O-Glucuronide And 4-O-Glucoside [periplasm] -> H+ [cytosol] + Tempol 1-O-Glucuronide And 4-O-Glucoside [cytosol] | several | - | - | -
Tempol 4-O-Glucuronide diffusion extracellular to periplasm | Tempol 4-O-Glucuronide [extracellular space] <-> Tempol 4-O-Glucuronide [periplasm] | several | - | - | -
Glucuronate transport in via proton symport Tempol 4-O-Glucuronide, periplasmatic | H+ [periplasm] + Tempol 4-O-Glucuronide [periplasm] -> H+ [cytosol] + Tempol 4-O-Glucuronide [cytosol] | several | - | - | -
beta-glucuronidase reaction product export Tempol 4-O-Glucoside, periplasmatic | Tempol 4-O-Glucoside [cytosol] -> Tempol 4-O-Glucoside [periplasm] | several | - | - | -
Tempol 4-O-Glucoside diffusion extracellular to periplasm | Tempol 4-O-Glucoside [extracellular space] <-> Tempol 4-O-Glucoside [periplasm] | several | - | - | -
Trehalose diffusion extracellular to periplasm | Trehalose [extracellular space] <-> Trehalose [periplasm] | several | - | - | -
trehalose transport via PEP:Pyr PTS, periplasmatic | Phosphoenolpyruvate [cytosol] + Trehalose [periplasm] -> Pyruvate [cytosol] + alpha,alpha-Trehalose 6-phosphate [cytosol] | several | 2.7.1.69 | - | -
L-tryptophan diffusion extracellular to periplasm | L-tryptophan [extracellular space] <-> L-tryptophan [periplasm] | several | - | - | -
L-tryptophan reversible transport via proton symport, periplasmatic | H+ [periplasm] + L-tryptophan [periplasm] <-> H+ [cytosol] + L-tryptophan [cytosol] | several | - | - | -
thiomethyl-sulphoxide-acetaminophen-glucuronide diffusion extracellular to periplasm | thiomethyl-sulphoxide-acetaminophen-glucuronide [extracellular space] <-> thiomethyl-sulphoxide-acetaminophen-glucuronide [periplasm] | several | - | - | -
Glucuronate transport in via proton symport thiomethyl-sulphoxide-acetaminophen-glucuronide, periplasmatic | H+ [periplasm] + thiomethyl-sulphoxide-acetaminophen-glucuronide [periplasm] -> H+ [cytosol] + thiomethyl-sulphoxide-acetaminophen-glucuronide [cytosol] | several | - | - | -
thiosulfate(2-) diffusion extracellular to periplasm | thiosulfate(2-) [extracellular space] <-> thiosulfate(2-) [periplasm] | several | - | - | -
thiosulfate transport via ABC system, periplasmatic | ATP [cytosol] + H2O [cytosol] + thiosulfate(2-) [periplasm] -> ADP [cytosol] + H+ [cytosol] + phosphate [cytosol] + thiosulfate(2-) [cytosol] | several | 3.6.3.25 | - | -
tetradecanoate (n-C14:0) diffusion extracellular to periplasm | tetradecanoate (n-C14:0) [extracellular space] <-> tetradecanoate (n-C14:0) [periplasm] | several | - | - | -
Tetradecanoate transport via proton symport, periplasmatic | H+ [periplasm] + tetradecanoate (n-C14:0) [periplasm] -> H+ [cytosol] + tetradecanoate (n-C14:0) [cytosol] | several | - | - | -
L-tyrosine diffusion extracellular to periplasm | L-tyrosine [extracellular space] <-> L-tyrosine [periplasm] | several | - | - | -
L-tyrosine reversible transport via proton symport, periplasmatic | H+ [periplasm] + L-tyrosine [periplasm] <-> H+ [cytosol] + L-tyrosine [cytosol] | several | - | - | -
uracil diffusion extracellular to periplasm | uracil [extracellular space] <-> uracil [periplasm] | several | - | - | -
uracil transport in via proton symport, periplasmatic | H+ [periplasm] + uracil [periplasm] -> H+ [cytosol] + uracil [cytosol] | several | - | - | -
Uridine diffusion extracellular to periplasm | Uridine [extracellular space] <-> Uridine [periplasm] | several | - | - | -
Uridine Transport in via Proton Symport Reversible, periplasmatic | H+ [periplasm] + Uridine [periplasm] <-> H+ [cytosol] + Uridine [cytosol] | several | - | - | -
L-valine diffusion extracellular to periplasm | L-valine [extracellular space] <-> L-valine [periplasm] | several | - | - | -
L-valine transport via ABC system, periplasmatic | ATP [cytosol] + H2O [cytosol] + L-valine [periplasm] -> ADP [cytosol] + H+ [cytosol] + phosphate [cytosol] + L-valine [cytosol] | several | - | - | -
L-valine reversible transport via proton symport, periplasmatic | H+ [periplasm] + L-valine [periplasm] <-> H+ [cytosol] + L-valine [cytosol] | several | - | - | -
Xanthine diffusion extracellular to periplasm | Xanthine [extracellular space] <-> Xanthine [periplasm] | several | - | - | -
xanthine transport in via proton symport, periplasmatic | H+ [periplasm] + Xanthine [periplasm] -> H+ [cytosol] + Xanthine [cytosol] | several | - | - | -
xanthosine diffusion extracellular to periplasm | xanthosine [extracellular space] <-> xanthosine [periplasm] | several | - | - | -
Xanthosine transport via proton symport (periplasm), periplasmatic | H+ [periplasm] + xanthosine [periplasm] <-> H+ [cytosol] + xanthosine [cytosol] | several | - | - | -
aldehydo-D-xylose diffusion extracellular to periplasm | aldehydo-D-xylose [extracellular space] <-> aldehydo-D-xylose [periplasm] | several | - | - | -
D-xylose transport via ABC system, periplasmatic | ATP [cytosol] + H2O [cytosol] + aldehydo-D-xylose [periplasm] -> ADP [cytosol] + H+ [cytosol] + phosphate [cytosol] + aldehydo-D-xylose [cytosol] | several | - | - | -
D-Xylose Reversible Transport, periplasmatic | aldehydo-D-xylose [periplasm] <-> aldehydo-D-xylose [cytosol] | several | - | - | -
Zinc diffusion extracellular to periplasm | Zinc [extracellular space] <-> Zinc [periplasm] | several | - | - | -
zinc transport via ABC system, periplasmatic | ATP [cytosol] + H2O [cytosol] + Zinc [periplasm] -> ADP [cytosol] + H+ [cytosol] + phosphate [cytosol] + Zinc [cytosol] | several | 3.6.3.5 | - | -